One subsystem of Model Exported from COBRA Toolbox (emilpaulitz/PCM), a genome-scale metabolic model of Arabidopsis thaliana: 3 reactions and 18 genes.

1. (S)-malate:NAD+ oxidoreductase, EC 1.1.1.37
   NAD+ + Malate ⇌ NADH + Oxaloacetate + H+, proton  (chloroplast)
   Genes: LOC100193663 or LOC100193743 or lcl_NC_050099.1_prot_NP_001132228.1_1998 or lcl_NC_050099.1_prot_XP_008676574.1_1999 or lcl_NC_050099.1_prot_XP_008676576.1_2000 or lcl_NC_050099.1_prot_XP_008676577.1_2001 or lcl_NC_050099.1_prot_XP_023157921.1_1997

2. acetyl-CoA:oxaloacetate C-acetyltransferase (thioester-hydrolysing), EC 2.3.3.1, 2.3.3.3, 2.3.3.5, 2.3.3.16
   H2O, water + [FA0705] CoA 2:0 [Acetyl coenzyme A] + Oxaloacetate → CoA + H+, proton + Citrate  (chloroplast)
   Genes: lcl_NC_050099.1_prot_NP_001132846.1_5459 or lcl_NC_050099.1_prot_XP_008676641.1_5460 or lcl_NC_050099.1_prot_XP_008676643.1_5461 or lcl_NC_050099.1_prot_XP_035822579.1_5458 or lcl_NC_050100.1_prot_NP_001149070.2_3487 or lcl_NC_050100.1_prot_XP_008643471.1_3488

3. citrate hydro-lyase (cis-aconitate-forming), EC 4.2.1.3
   Citrate ⇌ H2O, water + cis-Aconitate  (chloroplast)
   Genes: LOC100304277 or lcl_NC_050096.1_prot_NP_001348326.1_383 or lcl_NC_050099.1_prot_NP_001304293.1_905 or lcl_NC_050099.1_prot_XP_020406904.1_904 or lcl_NC_050104.1_prot_NP_001348335.1_4018

Genes: LOC100193663, LOC100193743, lcl_NC_050099.1_prot_NP_001132228.1_1998, lcl_NC_050099.1_prot_XP_008676574.1_1999, lcl_NC_050099.1_prot_XP_008676576.1_2000, lcl_NC_050099.1_prot_XP_008676577.1_2001, lcl_NC_050099.1_prot_XP_023157921.1_1997, lcl_NC_050099.1_prot_NP_001132846.1_5459, lcl_NC_050099.1_prot_XP_008676641.1_5460, lcl_NC_050099.1_prot_XP_008676643.1_5461, lcl_NC_050099.1_prot_XP_035822579.1_5458, lcl_NC_050100.1_prot_NP_001149070.2_3487, lcl_NC_050100.1_prot_XP_008643471.1_3488, LOC100304277, lcl_NC_050096.1_prot_NP_001348326.1_383, lcl_NC_050099.1_prot_NP_001304293.1_905, lcl_NC_050099.1_prot_XP_020406904.1_904, lcl_NC_050104.1_prot_NP_001348335.1_4018

Subsystem: MetaCyc:glyoxylate cycle